33025.13 (emmamglass/ProbioticsAndWomensHealth): Valine, leucine and isoleucine degradation
Organism: Phascolarctobacterium faecium
12 reactions and 18 genes.
The model file names no subsystems; reactions are grouped by the subsystem or pathway that their identifiers have in BiGG, VMH, KEGG or MetaCyc, so a group may be only a fragment of its pathway.
Gene identifiers with a prefix, such as orn:DV701_06720, appear to be sequence matches in KEGG and can belong to other species.

1. Propionyl-Coa Carboxylase, EC 6.4.1.3
   Propionyl-CoA + H2CO3 + ATP -> D-methylmalonyl-CoA + ADP + Phosphate + H+  (cytosol)
   Genes: orn:DV701_06720 or hpel:HZS54_22175 or fsi:Flexsi_0532 or kbs:EPA93_36985 or alo:CRK55955

2. Methylmalonyl-Coa Epimerase, EC 5.1.99.1
   L-methylmalonyl-CoA <-> D-methylmalonyl-CoA  (cytosol)
   Genes: pfac:PFJ30894_00909

3. Isovaleryl-Coa Dehydrogenase, EC 1.3.8.4, 1.3.99.10, 1.3.99.3
   Isovaleryl-CoA + FAD <-> Dimethylacryloyl-CoA + FADH2  (cytosol)
   Genes: dgi:Desgi_4674

4. Enoyl-Coa Hydratase, 3-Hydroxyisovaleryl-Coa Forming, EC 4.2.1.17
   H2O + Dimethylacryloyl-CoA <-> 3-Hydroxyisovaleryl-CoA  (cytosol)
   Genes: dex:HWD60_13890

5. (S)-3-Hydroxyisobutyryl-CoA hydro-lyase, EC 4.2.1.17
   Methacrylyl-CoA + H2O <-> (S)-3-Hydroxyisobutyryl-CoA  (cytosol)
   Genes: dex:HWD60_13890

6. Unsaturated Acyl-Coa Hydratase, EC 4.2.1.17
   2-methyl-3-hydroxy-butyryl-CoA <-> Tiglyl-CoA + H2O  (cytosol)
   Genes: dex:HWD60_13890

7. (R)-Methylmalonyl-Coa Coa-Carbonylmutase, EC 5.4.99.2
   L-methylmalonyl-CoA <-> Succinyl-CoA  (cytosol)
   Genes: pfac:PFJ30894_00907 or pfac:PFJ30894_00874 or pfac:PFJ30894_00317 or pfac:PFJ30894_00769 or lis:LIL_20263 or pfac:PFJ30894_00906 or pfac:PFJ30894_00875

8. (S)-Methylmalonate semialdehyde:NAD+ oxidoreductase, EC 1.2.1.3
   3-Oxo-2-methylpropanoate + H2O + NAD <-> Methylmalonate + NADH + 2 H+  (cytosol)
   Genes: pfac:PFJ30894_02036

9. 3-methyl-2-oxobutanoate dehydrogenase, 4-Methyl-2-oxopentanoate transforming, EC 1.2.4.4
   4MOP + TPP + H+ <-> 3-Methyl-1-hydroxybutyl-TPP + CO2  (cytosol)
   Genes: sta:STHERM_c19760 or stq:Spith_2022

10. 3-methyl-2-oxobutanoate dehydrogenase, 3-Methyl-2-oxopentanoate transforming, EC 1.2.4.4
   TPP + H+ + 3MOP <-> 2-Methyl-1-hydroxybutyl-TPP + CO2  (cytosol)
   Genes: sta:STHERM_c19760 or stq:Spith_2022

11. 3-methyl-2-oxobutanoate dehydrogenase, 2-Methyl-1-hydroxypropyl-ThPP transforming, EC 1.2.4.4
   2-Methyl-1-hydroxypropyl-TPP + Lipoamide <-> TPP + S-(2-Methylpropionyl)-dihydrolipoamide  (cytosol)
   Genes: sta:STHERM_c19760 or stq:Spith_2022

12. 3-methyl-2-oxobutanoate dehydrogenase, EC 1.2.4.4
   TPP + H+ + 3-Methyl-2-oxobutanoate <-> CO2 + 2-Methyl-1-hydroxypropyl-TPP  (cytosol)
   Genes: sta:STHERM_c19760 or stq:Spith_2022